L-ornithine biosynthesis I in an organism or community that the file does not name
Subsystem of akk_GCF_018847135.1 (Zhangjyfree/fast-mic-manuscript), a genome-scale metabolic model of an organism or community that the file does not name. It holds 4 reactions and 5 genes.

- 2-Oxoglutarate + N-Acetylornithine <=> L-Glutamate + 2-Acetamido-5-oxopentanoate in the cytosol. N2-Acetyl-L-ornithine:2-oxoglutarate aminotransferase (EC 2.6.1.11), encoded by NZ_CP072025_1_1022. KEGG R02283; MetaNetX MNXR95388.
- Acetyl-CoA + L-Glutamate => H+ + CoA + N-Acetyl-L-glutamate in the cytosol. Acetyl-CoA:L-glutamate N-acetyltransferase (EC 2.3.1.1), encoded by NZ_CP072025_1_1570 or NZ_CP072025_1_987. KEGG R00259; MetaNetX MNXR95259.
- ATP + N-Acetyl-L-glutamate <=> ADP + n-acetylglutamyl-phosphate in the cytosol. ATP:N-acetyl-L-glutamate 5-phosphotransferase (EC 2.7.2.8), encoded by NZ_CP072025_1_1341. KEGG R02649; MetaNetX MNXR95256.
- Phosphate + NADP + 2-Acetamido-5-oxopentanoate <=> H+ + NADPH + n-acetylglutamyl-phosphate in the cytosol. N-acetyl-L-glutamate-5-semialdehyde:NADP+ 5-oxidoreductase (phosphrylating) (EC 1.2.1.38), encoded by NZ_CP072025_1_1569. KEGG R03443; MetaNetX MNXR95530.